Fatty acid elongation in an organism or community that the file does not name
Subsystem of bin42.mdl (vicru93/Community-scale-metabolic-modelling-in-AD), a genome-scale metabolic model of an organism or community that the file does not name. It holds 6 reactions and 2 genes.
The model file names no subsystems; reactions are grouped by the subsystem or pathway that their identifiers have in BiGG, VMH, KEGG or MetaCyc, so a group may be only a fragment of its pathway.

reaction | equation | compartment | EC | gene rule | PMID
Hexanoyl-CoA:acetyl-CoA C-acyltransferase | CoA + 3-Oxooctanoyl-CoA -> Acetyl-CoA + Hexanoyl-CoA | cytosol | 2.3.1.16 | bin42.fa_assembly.RAST.CDS.3202_mRNA and bin42.fa_assembly.RAST.CDS.3202 | -
butanoyl-CoA:acetyl-CoA C-butanoyltransferase | Acetyl-CoA + Butyryl-CoA <-> CoA + 3-Oxohexanoyl-CoA | cytosol | 2.3.1.9, 2.3.1.16 | bin42.fa_assembly.RAST.CDS.3202_mRNA and bin42.fa_assembly.RAST.CDS.3202 | -
Octanoyl-CoA:acetyl-CoA C-acyltransferase | CoA + 3-Oxodecanoyl-CoA -> Acetyl-CoA + Octanoyl-CoA | cytosol | 2.3.1.16 | bin42.fa_assembly.RAST.CDS.3202_mRNA and bin42.fa_assembly.RAST.CDS.3202 | -
myristoyl-CoA:acetylCoA C-myristoyltransferase | CoA + 3-Oxopalmitoyl-CoA -> Acetyl-CoA + Myristoyl-CoA | cytosol | 2.3.1.155, 2.3.1.16 | bin42.fa_assembly.RAST.CDS.3202_mRNA and bin42.fa_assembly.RAST.CDS.3202 | -
Decanoyl-CoA:acetyl-CoA C-acyltransferase | CoA + 3-Oxododecanoyl-CoA -> Acetyl-CoA + Decanoyl-CoA | cytosol | 2.3.1.16 | bin42.fa_assembly.RAST.CDS.3202_mRNA and bin42.fa_assembly.RAST.CDS.3202 | -
Lauroyl-CoA:acetyl-CoA C-acyltransferase | CoA + 3-Oxotetradecanoyl-CoA -> Acetyl-CoA + Lauroyl-CoA | cytosol | 2.3.1.16 | bin42.fa_assembly.RAST.CDS.3202_mRNA and bin42.fa_assembly.RAST.CDS.3202 | -

Genes: bin42.fa_assembly.RAST.CDS.3202_mRNA, bin42.fa_assembly.RAST.CDS.3202